D-Glutamine and D-glutamate metabolism in an organism or community that the file does not name
Subsystem of SyntrophocurvumAlkaliphilum.mdl (vicru93/Community-scale-metabolic-modelling-in-AD), a genome-scale metabolic model of an organism or community that the file does not name. It holds 3 reactions and 8 genes.
The model file names no subsystems; reactions are grouped by the subsystem or pathway that their identifiers have in BiGG, VMH, KEGG or MetaCyc, so a group may be only a fragment of its pathway.

reaction | equation | compartment | EC | gene rule | PMID
rxn02286_c0: UDP-N-acetylmuramate:L-alanine ligase (ADP-forming) | ATP + L-Alanine + UDP-MurNAc → ADP + Phosphate + H+ + UDP-N-acetylmuramoyl-L-alanine | cytosol | 6.3.2.8 | REF_Candidatus_Syntrophocurvum_alkaliphilum_rast.CDS.547_mRNA and REF_Candidatus_Syntrophocurvum_alkaliphilum_rast.CDS.547 and REF_Candidatus_Syntrophocurvum_alkaliphilum_rast.CDS.182 and REF_Candidatus_Syntrophocurvum_alkaliphilum_rast.CDS.182_mRNA | -
rxn02008_c0: UDP-N-acetylmuramoyl-L-alanine:D-glutamate ligase(ADP-forming) | ATP + D-Glutamate + UDP-N-acetylmuramoyl-L-alanine → ADP + Phosphate + H+ + UDP-N-acetylmuramoyl-L-alanyl-D-glutamate | cytosol | 6.3.2.9 | REF_Candidatus_Syntrophocurvum_alkaliphilum_rast.CDS.544_mRNA and REF_Candidatus_Syntrophocurvum_alkaliphilum_rast.CDS.544 | -
rxn00193_c0: glutamate racemase | L-Glutamate ⇌ D-Glutamate | cytosol | 5.1.1.3 | REF_Candidatus_Syntrophocurvum_alkaliphilum_rast.CDS.279 and REF_Candidatus_Syntrophocurvum_alkaliphilum_rast.CDS.279_mRNA | -

Genes: REF_Candidatus_Syntrophocurvum_alkaliphilum_rast.CDS.547_mRNA, REF_Candidatus_Syntrophocurvum_alkaliphilum_rast.CDS.547, REF_Candidatus_Syntrophocurvum_alkaliphilum_rast.CDS.182, REF_Candidatus_Syntrophocurvum_alkaliphilum_rast.CDS.182_mRNA, REF_Candidatus_Syntrophocurvum_alkaliphilum_rast.CDS.544_mRNA, REF_Candidatus_Syntrophocurvum_alkaliphilum_rast.CDS.544, REF_Candidatus_Syntrophocurvum_alkaliphilum_rast.CDS.279, REF_Candidatus_Syntrophocurvum_alkaliphilum_rast.CDS.279_mRNA